Generated by homology with MetaCyc database (JunGeng/Microbiota-D3): purine nucleobases degradation II (anaerobic)
Organism: Pseudocoprococcus catus
8 reactions and 14 genes.

1. guanine deaminase, EC 3.5.4.3
   guanine + H+ + H2O → ammonium + xanthine  (system)
   Genes: WP_117528965.1 or WP_117529257.1
   Rhea 14666; KEGG R01676

2. xanthine:NAD+ oxidoreductase;xanthine dehydrogenase, EC 1.17.1.4
   NAD+ + H2O + xanthine ⇌ NADH + H+ + urate  (system)
   Genes: WP_015514666.1 or WP_015514667.1 or WP_015514668.1 or WP_015514671.1 or WP_117529227.1
   Rhea 16672; KEGG R02103

3. serine hydroxymethyltransferase;5,10-methylenetetrahydrofolate:glycine hydroxymethyltransferase, EC 2.1.2.1
   L-serine + H4PteGlun ⇌ glycine + (-)CH2H4folate + H2O  (system)
   Genes: WP_015515432.1
   Rhea 15484; KEGG R00945

4. NADP-dependent methylene tetrahydrofolate dehydrogenase;NADP+-dependent methylenetetrahydrofolate dehydrogenase;NADP-dependent methylenetetrahydrofolate dehydrogenase;5,10-methylenetetrahydrofolate:NADP+ oxidoreductase, EC 1.5.1.5
   (-)CH2H4folate + NADP+ ⇌ 5-10-METHENYL-THF-GLU-N + NADPH  (system)
   Genes: WP_117526956.1
   Rhea 22815; KEGG R01220

5. methenyl tetrahydrofolate cyclohydrolase;methenyltetrahydrofolate cyclohydrolase;5,10-methenyltetrahydrofolate 5-hydrolase (decyclizing);5,10-methenyl-tetrahydropteroyl-[gamma-Glu] 5-hydrolase (decyclizing), EC 3.5.4.9
   5-10-METHENYL-THF-GLU-N + H2O ⇌ FORMYL-THF-GLU-N + H+  (system)
   Genes: WP_117526956.1
   Rhea 23703; KEGG R01655

6. 2-iminopropanoate deaminase, EC 3.5.99.10
   2-iminopropanoate + H2O → ammonium + pyruvate  (system)
   Genes: WP_015515074.1
   Rhea 18614

7. acetate kinase, EC 2.7.2.1
   acetate + ATP ⇌ acetyl phosphate + ADP  (system)
   Genes: WP_015513430.1
   Rhea 11355; KEGG R00315

8. phosphate acetyltransferase;phosphotransacetylase, EC 2.3.1.8
   acetyl-CoA + phosphate ⇌ acetyl phosphate + CoA  (system)
   Genes: WP_117527383.1 or WP_117528277.1 or WP_117528889.1
   Rhea 19524; KEGG R00230